Purine metabolism in Limosilactobacillus reuteri
Subsystem of Lreu_LR9 (Lactobacillus_reuteri_MM41A_GEM), a genome-scale metabolic model of Limosilactobacillus reuteri. It holds 4 reactions and 7 genes.
The model file names no subsystems; reactions are grouped by the subsystem or pathway that their identifiers have in BiGG, VMH, KEGG or MetaCyc, so a group may be only a fragment of its pathway.

reaction | equation | compartment | EC | gene rule | PMID
DADNK: Deoxyadenosine kinase | ATP + Deoxyadenosine => ADP + DAMP + H+ | cytosol | 2.7.1.145, 2.7.1.74, 2.7.1.76 | (LLMG_RS06755_missing or DKZ35_05510) or (DKZ35_09245 or DKZ35_05510) | -
DGNSK: Deoxyguanosine kinase | ATP + Deoxyguanosine => ADP + DGMP + H+ | cytosol | 2.7.1.113, 2.7.1.145, 2.7.1.74 | (DKZ35_05510 or LLMG_RS06755_missing) or (DKZ35_05510 or DKZ35_09245) | -
GNNUC: gnnuc | Guanosine + H2O => Guanine + D-Ribose | cytosol | 3.2.2.1, 3.2.2.8 | DKZ35_07920 or lp_2825_missing or DKZ35_08970 | -
NDPK9: nucleoside diphophate kinase ATPIDP | ATP + IDP <=> ADP + ITP | cytosol | 2.7.4.6 | DKZ35_00655 | -

Genes: LLMG_RS06755_missing, DKZ35_05510, DKZ35_09245, DKZ35_07920, lp_2825_missing, DKZ35_08970, DKZ35_00655